Pathway: Tyrosine metabolism - Rhodococcus sp. JVH1
KEGG pathway rhoj00350
Organism: Rhodococcus sp. JVH1 (Prokaryotes > Bacteria > Actinomycetota > Rhodococcus)
The steps and any description are KEGG's general ones. This genome's genes are matched to them by orthology.
Only part of this genome's gene assignments is listed here.
Class: Metabolism > Amino acid metabolism

## Reactions
- L-Tyrosine <=> 3-(4-Hydroxyphenyl)pyruvate. L-Tyrosine + 2-Oxoglutarate <=> 3-(4-Hydroxyphenyl)pyruvate + L-Glutamate (R00734, EC 2.6.1.9). Catalysed by histidinol-phosphate aminotransferase: hisC (JVH1_15825), hisC (JVH1_38070).
- 3-(4-Hydroxyphenyl)pyruvate => Homogentisate. 3-(4-Hydroxyphenyl)pyruvate + Oxygen <=> Homogentisate + CO2 (R02521, EC 1.13.11.27). Catalysed by 4-hydroxyphenylpyruvate dioxygenase: hppD (JVH1_21495).
- 4-Fumarylacetoacetate => Acetoacetate + Fumarate. Acetoacetate + Fumarate <=> 4-Fumarylacetoacetate + H2O (R01364, EC 3.7.1.2). Catalysed by fumarylacetoacetase: fahA (JVH1_25740).
- 3,4-Dihydroxyphenylacetaldehyde => 3,4-Dihydroxyphenylacetate. 3,4-Dihydroxyphenylacetaldehyde + NAD+ + H2O <=> 3,4-Dihydroxyphenylacetate + NADH + H+ (R03300, EC 1.2.1.5). Catalysed by aldehyde dehydrogenase (NAD(P)+): JVH1_28700.
- 3,4-Dihydroxyphenylacetaldehyde => 3,4-Dihydroxyphenylacetate. 3,4-Dihydroxyphenylacetaldehyde + NADP+ + H2O <=> 3,4-Dihydroxyphenylacetate + NADPH + H+ (R03302, EC 1.2.1.5). Catalysed by aldehyde dehydrogenase (NAD(P)+): JVH1_28700.
- Tyramine => 4-Hydroxyphenylacetaldehyde. Tyramine + H2O + Oxygen <=> 4-Hydroxyphenylacetaldehyde + Ammonia + Hydrogen peroxide (R02382, EC 1.4.3.21, 1.4.3.4). Catalysed by monoamine oxidase: JVH1_28490; primary-amine oxidase: JVH1_08345, JVH1_22735.
- 4-Hydroxyphenylacetaldehyde <=> 4-Hydroxyphenylacetate. 4-Hydroxyphenylacetaldehyde + NAD+ + H2O <=> 4-Hydroxyphenylacetate + NADH + H+ (R02695, EC 1.2.1.5). Catalysed by aldehyde dehydrogenase (NAD(P)+): JVH1_28700.
- 2,5-Dihydroxybenzoate => Maleylpyruvate. 2,5-Dihydroxybenzoate + Oxygen <=> Maleylpyruvate (R02656, EC 1.13.11.4). Catalysed by gentisate 1,2-dioxygenase: JVH1_20090.
- 4-Hydroxyphenylacetate => 3,4-Dihydroxyphenylacetate. 4-Hydroxyphenylacetate + Oxygen + NADH + H+ <=> 3,4-Dihydroxyphenylacetate + NAD+ + H2O (R02698, EC 1.14.14.9). Catalysed by flavin reductase (NADH): hpaC (JVH1_22665).
- 4-Hydroxyphenylacetaldehyde <=> 4-Hydroxyphenylacetate. 4-Hydroxyphenylacetaldehyde + NADP+ + H2O <=> 4-Hydroxyphenylacetate + NADPH + H+ (R02697, EC 1.2.1.5). Catalysed by aldehyde dehydrogenase (NAD(P)+): JVH1_28700.
- 4-Hydroxyphenylacetaldehyde => 4-Hydroxyphenylethanol. 4-Hydroxyphenylethanol + NAD+ <=> 4-Hydroxyphenylacetaldehyde + NADH + H+ (R04304, EC 1.1.1.90). Catalysed by aryl-alcohol dehydrogenase: JVH1_23200.
- 2-Hydroxyhepta-2,4-dienedioate => 2,4-Dihydroxyhept-2-enedioate. 2-Hydroxyhepta-2,4-dienedioate + H2O <=> 2,4-Dihydroxyhept-2-enedioate (R06897, EC 4.2.1.-). Catalysed by 2-oxo-hept-3-ene-1,7-dioate hydratase: hpaH (JVH1_40115).
- Succinate semialdehyde => Succinate. Succinate semialdehyde + NAD+ + H2O <=> Succinate + NADH + H+ (R00713, EC 1.2.1.16). Catalysed by succinate-semialdehyde dehydrogenase / glutarate-semialdehyde dehydrogenase: JVH1_08490.
- Succinate semialdehyde => Succinate. Succinate semialdehyde + NADP+ + H2O <=> Succinate + NADPH + H+ (R00714, EC 1.2.1.16, 1.2.1.79). Catalysed by succinate-semialdehyde dehydrogenase / glutarate-semialdehyde dehydrogenase: JVH1_08490.
- 2-Oxohept-3-enedioate => 2,4-Dihydroxyhept-2-enedioate. 2-Oxohept-3-enedioate + H2O <=> 2,4-Dihydroxyhept-2-enedioate (R04132, EC 4.2.1.-). Catalysed by 2-oxo-hept-3-ene-1,7-dioate hydratase: hpaH.
- Dopamine => 3,4-Dihydroxyphenylacetaldehyde. Dopamine + H2O + Oxygen <=> 3,4-Dihydroxyphenylacetaldehyde + Ammonia + Hydrogen peroxide (R04300, EC 1.4.3.21, 1.4.3.4). Catalysed by monoamine oxidase: JVH1_28490; primary-amine oxidase: JVH1_08345, JVH1_22735.
- 3-Methoxytyramine => 3-Methoxy-4-hydroxyphenylacetaldehyde. 3-Methoxytyramine + H2O + Oxygen <=> 3-Methoxy-4-hydroxyphenylacetaldehyde + Hydrogen peroxide + Ammonia (R04890, EC 1.4.3.4). Catalysed by monoamine oxidase: JVH1_28490.
- 3-Methoxy-4-hydroxyphenylacetaldehyde => Homovanillate. 3-Methoxy-4-hydroxyphenylacetaldehyde + NAD+ + H2O <=> Homovanillate + NADH + H+ (R04888, EC 1.2.1.5). Catalysed by aldehyde dehydrogenase (NAD(P)+): JVH1_28700.
- 3-Methoxy-4-hydroxyphenylacetaldehyde => Homovanillate. 3-Methoxy-4-hydroxyphenylacetaldehyde + NADP+ + H2O <=> Homovanillate + NADPH + H+ (R04889, EC 1.2.1.5). Catalysed by aldehyde dehydrogenase (NAD(P)+): JVH1_28700.
- L-Noradrenaline => 3,4-Dihydroxymandelaldehyde. L-Noradrenaline + H2O + Oxygen <=> 3,4-Dihydroxymandelaldehyde + Ammonia + Hydrogen peroxide (R02532, EC 1.4.3.4). Catalysed by monoamine oxidase: JVH1_28490.
- 3,4-Dihydroxymandelaldehyde <=> 3,4-Dihydroxymandelate. 3,4-Dihydroxymandelaldehyde + NAD+ + H2O <=> 3,4-Dihydroxymandelate + NADH + H+ (R04882, EC 1.2.1.5). Catalysed by aldehyde dehydrogenase (NAD(P)+): JVH1_28700.
- 3,4-Dihydroxymandelaldehyde <=> 3,4-Dihydroxymandelate. 3,4-Dihydroxymandelaldehyde + NADP+ + H2O <=> 3,4-Dihydroxymandelate + NADPH + H+ (R04883, EC 1.2.1.5). Catalysed by aldehyde dehydrogenase (NAD(P)+): JVH1_28700.
- L-Normetanephrine => 3-Methoxy-4-hydroxyphenylglycolaldehyde. L-Normetanephrine + H2O + Oxygen <=> 3-Methoxy-4-hydroxyphenylglycolaldehyde + Ammonia + Hydrogen peroxide (R04893, EC 1.4.3.4). Catalysed by monoamine oxidase: JVH1_28490.
- 3-Methoxy-4-hydroxyphenylglycolaldehyde => 3-Methoxy-4-hydroxymandelate. 3-Methoxy-4-hydroxyphenylglycolaldehyde + NAD+ + H2O <=> 3-Methoxy-4-hydroxymandelate + NADH + H+ (R04891, EC 1.2.1.5). Catalysed by aldehyde dehydrogenase (NAD(P)+): JVH1_28700.
- 3-Methoxy-4-hydroxyphenylglycolaldehyde => 3-Methoxy-4-hydroxymandelate. 3-Methoxy-4-hydroxyphenylglycolaldehyde + NADP+ + H2O <=> 3-Methoxy-4-hydroxymandelate + NADPH + H+ (R04892, EC 1.2.1.5). Catalysed by aldehyde dehydrogenase (NAD(P)+): JVH1_28700.
- L-Adrenaline => 3,4-Dihydroxymandelaldehyde. L-Adrenaline + H2O + Oxygen <=> 3,4-Dihydroxymandelaldehyde + Methylamine + Hydrogen peroxide (R02919, EC 1.4.3.4). Catalysed by monoamine oxidase: JVH1_28490.
- L-Metanephrine => 3-Methoxy-4-hydroxyphenylglycolaldehyde. L-Metanephrine + H2O + Oxygen <=> 3-Methoxy-4-hydroxyphenylglycolaldehyde + Hydrogen peroxide + Methylamine (R04894, EC 1.4.3.4). Catalysed by monoamine oxidase: JVH1_28490.
- 3-Hydroxyphenylacetate => 3,4-Dihydroxyphenylacetate. 3-Hydroxyphenylacetate + Oxygen + NADH + H+ <=> 3,4-Dihydroxyphenylacetate + NAD+ + H2O (R03299, EC 1.14.14.9). Catalysed by flavin reductase (NADH): hpaC.
- 3,4-Dihydroxyphenylethyleneglycol <=> 3,4-Dihydroxymandelaldehyde. 3,4-Dihydroxyphenylethyleneglycol + NAD+ <=> 3,4-Dihydroxymandelaldehyde + NADH + H+ (R04880, EC 1.1.1.1). Catalysed by alcohol dehydrogenase: JVH1_35260.
